Transport, ABC system in an organism or community that the file does not name
Subsystem of SRR9206407.asm1 (Gibbons-Lab/2021_microbiome_course_data), a genome-scale metabolic model of an organism or community that the file does not name. It holds 6 reactions and 6 genes.
The model file names no subsystems; reactions are grouped by the subsystem or pathway that their identifiers have in BiGG, VMH, KEGG or MetaCyc, so a group may be only a fragment of its pathway.

1. GABA transport via ABC system  periplasm
   4-Aminobutanoate [periplasm] + ATP [cytosol] + H2O [cytosol] => 4-Aminobutanoate [cytosol] + ADP [cytosol] + H+ [cytosol] + Phosphate [cytosol]
   Genes: k141_15_57 and k141_15_59

2. Carnosine transport via ABC system  periplasm
   ATP [cytosol] + L-Carnosine [periplasm] + H2O [cytosol] => ADP [cytosol] + L-Carnosine [cytosol] + H+ [cytosol] + Phosphate [cytosol]

3. Phenylacetaldehyde transport via ABC system  periplasm
   ATP [cytosol] + H2O [cytosol] + Phenylacetaldehyde [periplasm] => ADP [cytosol] + H+ [cytosol] + Phenylacetaldehyde [cytosol] + Phosphate [cytosol]
   Genes: k141_22_106

4. Phenyl ethylamine transport via ABC system  periplasm
   ATP [cytosol] + H2O [cytosol] + Phenethylamine [periplasm] => ADP [cytosol] + H+ [cytosol] + Phenethylamine [cytosol] + Phosphate [cytosol]
   Genes: k141_22_106

5. Siroheme transport via ABC system  periplasm to cytosol
   ATP [cytosol] + H2O [cytosol] + Siroheme [periplasm] => ADP [cytosol] + H+ [cytosol] + Phosphate [cytosol] + Siroheme [cytosol]
   Genes: k141_54_31 and k141_61_17

6. Urea transport via ABC system (periplasm)
   ATP [cytosol] + H2O [cytosol] + Urea [periplasm] => ADP [cytosol] + H+ [cytosol] + Phosphate [cytosol] + Urea [cytosol]
   Genes: k141_33_30

Genes: k141_15_57, k141_15_59, k141_22_106, k141_54_31, k141_61_17, k141_33_30